One subsystem of AGORA2 Clostridiaceae nov ERR2221383, a genome-scale metabolic model of Clostridiaceae nov ERR2221383, version 2.01: 14 reactions and 8 genes.

1. 1-deoxy-D-xylulose 5-phosphate synthase, EC 4.1.3.37
   Glyceraldehyde 3-phosphate + H+ + Pyruvate → CO2 + 1-deoxy-D-xylulose 5-phosphate  (cytosol)
   Genes: ERR2221383.contigs.RAST.CDS.2180

2. 1-deoxy-D-xylulose reductoisomerase, reversible, EC 1.1.1.267
   1-deoxy-D-xylulose 5-phosphate + H+ + NADPH ⇌ 2-C-methyl-D-erythritol 4-phosphate + NADP+  (cytosol)
   Genes: ERR2221383.contigs.RAST.CDS.2036

3. 2-C-methyl-D-erythritol 4-phosphate cytidylyltransferase, EC 2.7.7.60
   2-C-methyl-D-erythritol 4-phosphate + CTP + H+ → 4-(cytidine 5-diphospho)-2-C-methyl-D-erythritol + Diphosphate  (cytosol)
   Genes: ERR2221383.contigs.RAST.CDS.124

4. 4-(cytidine 5-diphospho)-2-C-methyl-D-erythritol kinase, EC 2.7.1.148
   4-(cytidine 5-diphospho)-2-C-methyl-D-erythritol + ATP → 2-phospho-4-(cytidine 5-diphospho)-2-C-methyl-D-erythritol + ADP + H+  (cytosol)
   Genes: ERR2221383.contigs.RAST.CDS.713

5. 2-C-methyl-D-erythritol 2,4-cyclodiphosphate synthase, EC 4.6.1.12
   2-phospho-4-(cytidine 5-diphospho)-2-C-methyl-D-erythritol → 2-C-methyl-D-erythritol 2,4-cyclodiphosphate + CMP  (cytosol)
   Genes: ERR2221383.contigs.RAST.CDS.763

6. 2C-methyl-D-erythritol 2,4 cyclodiphosphate dehydratase, EC 1.17.7.1
   2-C-methyl-D-erythritol 2,4-cyclodiphosphate + NADH → 1-hydroxy-2-methyl-2-(E)-butenyl 4-diphosphate + H2O + NAD+  (cytosol)
   Genes: ERR2221383.contigs.RAST.CDS.2034

7. 1-hydroxy-2-methyl-2-(E)-butenyl 4-diphosphate reductase (dmpp), EC 1.17.1.2
   1-hydroxy-2-methyl-2-(E)-butenyl 4-diphosphate + H+ + NADH → Dimethylallyl diphosphate + H2O + NAD+  (cytosol)
   Genes: ERR2221383.contigs.RAST.CDS.1426

8. 4-hydroxy-3-methylbut-2-enyl diphosphate reductase (NADP), reversible, EC 1.17.1.2
   1-hydroxy-2-methyl-2-(E)-butenyl 4-diphosphate + H+ + NADPH ⇌ Dimethylallyl diphosphate + H2O + NADP+  (cytosol)
   Genes: ERR2221383.contigs.RAST.CDS.1426

9. 1-hydroxy-2-methyl-2-(E)-butenyl 4-diphosphate reductase (ipdp), EC 1.17.1.2
   1-hydroxy-2-methyl-2-(E)-butenyl 4-diphosphate + H+ + NADH → H2O + Isopentenyl diphosphate + NAD+  (cytosol)
   Genes: ERR2221383.contigs.RAST.CDS.1426

10. geranylgeranyltranstransferase, EC 2.5.1.81
   2-trans,6-trans,10-trans-geranylgeranyl diphosphate(3-) + Isopentenyl diphosphate → all-trans-Pentaprenyl diphosphate + Diphosphate  (cytosol)
   Genes: ERR2221383.contigs.RAST.CDS.2813

11. trans-pentaprenyltranstransferase, EC 2.5.1.90
   Isopentenyl diphosphate + all-trans-Pentaprenyl diphosphate → all-trans-Hexaprenyl diphosphate + Diphosphate  (cytosol)
   Genes: ERR2221383.contigs.RAST.CDS.2813

12. trans-hexaprenyltranstransferase, EC 2.5.1.30
   all-trans-Hexaprenyl diphosphate + Isopentenyl diphosphate → all-trans-Heptaprenyl diphosphate + Diphosphate  (cytosol)
   Genes: ERR2221383.contigs.RAST.CDS.2813 and unknown gene

13. all-trans-Heptaprenyltransferase, EC 2.5.1.90
   all-trans-Heptaprenyl diphosphate + Isopentenyl diphosphate → all-trans-Octaprenyl diphosphate + Diphosphate  (cytosol)

14. isopentenyl-diphosphateNAD(P)+ oxidoreductase, EC 1.17.1.2
   1-hydroxy-2-methyl-2-(E)-butenyl 4-diphosphate + H+ + NADPH → H2O + Isopentenyl diphosphate + NADP+  (cytosol)
   Genes: ERR2221383.contigs.RAST.CDS.1426

Subsystem: Terpenoid backbone biosynthesis